2420310.3 (emmamglass/Bacterial_Pathogens_GENRE_Database): Phenylalanine, tyrosine and tryptophan biosynthesis
Organism: Streptococcus sp. FDAARGOS_522
14 reactions and 18 genes.
The model file names no subsystems; reactions are grouped by the subsystem or pathway that their identifiers have in BiGG, VMH, KEGG or MetaCyc, so a group may be only a fragment of its pathway.
Gene identifiers with a prefix, such as mpri:MP3633_1170, appear to be sequence matches in KEGG and can belong to other species.

reaction | equation | compartment | EC | gene rule | PMID
rxn19253_c: L-Arogenate hydro-lyase (decarboxylating) | Pretyrosine + H+ => H2O + CO2 + L-Phenylalanine | cytosol | 4.2.1.51, 4.2.1.91 | mpri:MP3633_1170 or yro:CH64_3411 or pub:SAR11_1068 or eae:EAE_01295 or fva:FV113G1_16900 or ful:C4N20_13790 | -
rxn38710_c: ATP:shikimate 3-phosphotransferase | Shikimate + ATP <=> ADP + H+ + 3-phosphoshikimate | cytosol | 2.7.1.71 | sag:SAG0631 | -
rxn33166_c: 3-Phosphoshikimate 1-Carboxyvinyltransferase | 3-phosphoshikimate + Phosphoenolpyruvate => 5-O--1-Carboxyvinyl-3-phosphoshikimate + Phosphate | cytosol | 2.5.1.19 | sagm:BSA_6520 | -
rxn32460_c: Chorismate Synthase | 5-O--1-Carboxyvinyl-3-phosphoshikimate => Chorismate + Phosphate | cytosol | 4.2.3.5 | sak:SAK_1410 | -
rxn38043_c: ANS | L-Glutamine + Chorismate => Pyruvate + L-Glutamate + H+ + Anthranilate | cytosol | 4.1.3.27 | dmr:Deima_2197 or sagm:BSA_5520 | -
rxn38274_c: ANPRT | Anthranilate + PRPP => N-5-phosphoribosyl-anthranilate + PPi + H+ | cytosol | 2.4.2.18 | daa:AKL17_1428 | -
rxn32242_c: Chorismate Pyruvate-Lyase (Amino-Accepting; Anthranilate-Forming) | NH3 + Chorismate => H2O + Pyruvate + H+ + Anthranilate | cytosol | 4.1.3.27 | dmr:Deima_2197 or sagm:BSA_5520 | -
rxn33299_c: Chorismate Mutase | Chorismate => Prephenate | cytosol | 5.4.99.5 | sag:SAG0540 | -
rxn33346_c: Prephenate Dehydratase | Prephenate + H+ => Phenylpyruvate + H2O + CO2 | cytosol | 4.2.1.51, 4.2.1.91 | mpri:MP3633_1170 or yro:CH64_3411 or pub:SAR11_1068 or eae:EAE_01295 or fva:FV113G1_16900 or ful:C4N20_13790 | -
rxn37694_c: L-arogenate:2-oxoglutarate aminotransferase | Oxaloacetate + Pretyrosine <=> L-Aspartate + Prephenate | cytosol | 2.6.1.57, 2.6.1.78 | mdv:C5Q96_00430 | -
rxn27110_c: Shikimate 5-Dehydrogenase | NADP + Shikimate <=> 3-Dehydroshikimate + NADPH + H+ | cytosol | 1.1.1.25, 1.1.1.282 | sag:SAG1680 | -
rxn30580_c: 3-DEHYDROQUINATE-DEHYDRATASE-RXN | 5-Dehydroquinate <=> H2O + 3-Dehydroshikimate | cytosol | 4.2.1.10 | sag:SAG1379 | -
rxn38069_c: Dahpsyn-Rxn.N | H2O + Phosphoenolpyruvate + D-Erythrose4-phosphate => DAHP + Phosphate | cytosol | 2.5.1.54, 4.1.2.15 | sag:SAG1686 | -
rxn32559_c: 3-Dehydroquinate-Synthase-Rxn.D | DAHP => Phosphate + 5-Dehydroquinate | cytosol | 4.2.3.4 | sak:SAK_1411 | -

Genes: sagm:BSA_6520, sak:SAK_1410, daa:AKL17_1428, mpri:MP3633_1170, yro:CH64_3411, pub:SAR11_1068, eae:EAE_01295, fva:FV113G1_16900, ful:C4N20_13790, sag:SAG0631, dmr:Deima_2197, sagm:BSA_5520, sag:SAG0540, mdv:C5Q96_00430, sag:SAG1680, sag:SAG1379, sag:SAG1686, sak:SAK_1411